One subsystem of AGORA2 Enterococcus faecalis SF19, a genome-scale metabolic model of Enterococcus faecalis SF19, version 2.01: 17 reactions and 23 genes.

1. acetaldehyde dehydrogenase (acetylating), EC 1.2.1.10
   Acetaldehyde + CoA + NAD+ <-> Acetyl-CoA + H+ + NADH  (cytosol)
   Genes: UCW_RS06800 or UCW_RS10400

2. Acetyl-CoA:carbon-dioxide ligase (ADP-forming), EC 6.4.1.2
   Acetyl-CoA + Carboxybiotin-carboxyl-carrier protein -> Holocarboxylase (biotin covalent bound to Lys residue of apoC) + Malonyl-CoA  (cytosol)
   Genes: UCW_RS15460 and UCW_RS15465

3. Pyruvate-flavodoxin oxidoreductase (EC 1.2.7.-), EC 1.2.7.1
   Acetyl-CoA + CO2 + Reduced ferredoxin <-> CoA + Oxidized ferredoxin + H+ + Pyruvate  (cytosol)
   Genes: UCW_RS14125 or UCW_RS12635

4. pyruvate formate lyase, EC 2.3.1.54
   CoA + Pyruvate -> Acetyl-CoA + Formate  (cytosol)
   Genes: UCW_RS10345 or UCW_RS10340

5. phosphotransacetylase, EC 2.3.1.8
   Acetyl-CoA + phosphate <-> Acetyl phosphate + CoA  (cytosol)
   Genes: UCW_RS07045

6. acetate kinase, EC 2.7.2.1
   Acetate + ATP <-> Acetyl phosphate + ADP  (cytosol)
   Genes: UCW_RS12075

7. alcohol dehydrogenase (glycerol), EC 1.1.1.1
   D-Glyceraldehyde + H+ + NADH <-> Glycerol + NAD+  (cytosol)
   Genes: UCW_RS06800 or UCW_RS11340 or UCW_RS10445

8. alcohol dehydrogenase (butanol), EC 1.1.1.-
   butanol + NAD+ <-> Butanal + H+ + NADH  (cytosol)
   Genes: unknown gene and UCW_RS04835

9. Dihydroxyacetone phosphotransferase, EC 2.7.1.121
   glycerone + Phosphoenolpyruvate -> Dihydroxyacetone phosphate + Pyruvate  (cytosol)
   Genes: UCW_RS09120 or UCW_RS09120 or UCW_RS09130 or UCW_RS09125

10. Methylglyoxal Synthase, EC 4.2.3.3
   Dihydroxyacetone phosphate -> methylglyoxal + phosphate  (cytosol)
   Genes: UCW_RS06995

11. Lactoylglutathione Lyase, EC 4.4.1.5
   Reduced glutathione + methylglyoxal -> (R)-S-lactoylglutathionate(1-)  (cytosol)
   Genes: UCW_RS08045

12. Hydroxyacylglutathione Hydrolase, EC 3.1.2.6
   H2O + (R)-S-lactoylglutathionate(1-) -> Reduced glutathione + H+ + D-lactate  (cytosol)
   Genes: UCW_RS13685

13. Lactaldehyde Dehydrogenase, EC 1.2.1.22
   H2O + (S)-lactaldehyde + NAD+ -> 2 H+ + L-lactate + NADH  (cytosol)
   Genes: UCW_RS05115

14. L-Lactate dehydrogenase, irreversible
   2 Ferricytochrome c + L-lactate -> 2 Ferrocytochrome C + 2 H+ + Pyruvate  (cytosol)
   Genes: UCW_RS05590 or UCW_RS05120

15. L-Lactate dehydrogenase (ubiquinone), EC 1.1.2.3
   L-lactate + Ubiquinone-8 -> Pyruvate + Ubiquinol-8  (cytosol)
   Genes: UCW_RS05120 or UCW_RS05590

16. L-Lactate dehydrogenase (menaquinone), EC 1.1.2.3
   L-lactate + Menaquinone 8 -> Menaquinol 8 + Pyruvate  (cytosol)
   Genes: UCW_RS05120 or UCW_RS05590

17. Malic Enzyme (NADP), EC 1.1.1.40
   L-malate + NADP+ -> CO2 + NADPH + Pyruvate  (cytosol)
   Genes: UCW_RS08370

Subsystem: Pyruvate metabolism